# Phospholipid Biosynthesis CL(14:1(9Z)/14:1(9Z)/20:1(11Z)/24:1(9Z)) (PW759960)

Organism: Escherichia coli
Category: Metabolic

## Description
Phospholipids are membrane components in E. coli. The major phospholipids of E. coli are phosphatidylethanolamine, phosphatidylglycerol and cardiolipin. All phospholipids contain sn-glycerol-3-phosphate esterified with fatty acids at the sn-1 and sn-2 positions. The reaction starts from a glycerone phosphate (dihydroxyacetone phosphate) produced in glycolysis. The glycerone phosphate is transformed to a sn-glycerol 3-phosphate (glycerol 3 phosphate) by NADPH driven glycerol-3-phosphate dehydrogenase. Sn-glycerol 3-phosphate is transformed to a 1-acyl-sn-glycerol 3-phosphate(1-oleyl-2-lyso-phosphatidate , 1-palmitoylglycerol 3-phosphate , 1-stearoyl-sn-glycerol 3-phosphate). This can be achieve by a sn-glycerol-3-phosphate 1-0-acyltransferase that interacts either with a long-chain acyl-CoA or with an acyl-[acp]. The 1-acyl-sn-glycerol 3-phosphate is transformed into a 1,2-diacyl-sn-glycerol 3-phosphate through a 1-acylglycerol-3-phosphate O-acyltransferase. This compound is then converted into a CPD-diacylglycerol through a CTP (phosphatidate cytididyltransferase. CPD-diacylglycerol can be transformed either to a L-1-phosphatidylserine or a L-1-phosphatidylglycerol-phosphate through a phosphatidylserine synthase or a phosphatidylglycerophosphate synthase respectively. The L-1-phosphatidylserine transforms into L-1-phosphatidylethanolamine through a phosphatidylserine decarboxylase, o the other hand L-1-phosphatidylglycerol-phosphate gets transformed into a L-1-phosphatidyl-glycerol through a phosphatidylglycerophosphatase. These 2 products combines produce a cardiolipin and a ethanolamine. The L-1 phosphatidyl-glycerol can also interact with cardiolipin synthase resulting in a glycerol and a cardiolipin.

## References
PMID 26443744